Valine, leucine and isoleucine degradation - Shewanella sp. LZH-2
KEGG pathway shel00280
Organism: Shewanella sp. LZH-2 (Prokaryotes > Bacteria > other Gammaproteobacteria > Shewanella)
Genes are placed on KEGG's reference pathway by orthology. The organism may not use every step.
Only part of this genome's gene assignments is listed here.
Class: Metabolism > Amino acid metabolism

[Leucine degradation, leucine => acetoacetate + acetyl-CoA (module M00036, complete in this genome)]
Step 1: L-Leucine <=> 4-Methyl-2-oxopentanoate. Reaction R01090.
Step 2: 4-Methyl-2-oxopentanoate + Enzyme N6-(lipoyl)lysine => [Dihydrolipoyllysine-residue (2-methylpropanoyl)transferase] S-(3-methylbutanoyl)dihydrolipoyllysine. 4-Methyl-2-oxopentanoate + Thiamin diphosphate <=> 3-Methyl-1-hydroxybutyl-ThPP + CO2 (R07601, EC 1.2.4.4). Catalysed by 2-oxoisovalerate dehydrogenase E1 component subunit beta: JM642_09965. Then: 3-Methyl-1-hydroxybutyl-ThPP + Enzyme N6-(lipoyl)lysine <=> [Dihydrolipoyllysine-residue (2-methylpropanoyl)transferase] S-(3-methylbutanoyl)dihydrolipoyllysine + Thiamin diphosphate (R07602, EC 1.2.4.4). Catalysed by 2-oxoisovalerate dehydrogenase E1 component subunit beta: JM642_09965.
Step 3: [Dihydrolipoyllysine-residue (2-methylpropanoyl)transferase] S-(3-methylbutanoyl)dihydrolipoyllysine => 3-Methylbutanoyl-CoA + Enzyme N6-(dihydrolipoyl)lysine. Reaction R04097.
Step 4: Enzyme N6-(dihydrolipoyl)lysine => Enzyme N6-(lipoyl)lysine. Enzyme N6-(dihydrolipoyl)lysine + NAD+ <=> Enzyme N6-(lipoyl)lysine + NADH + H+ (R07618, EC 1.8.1.4). Catalysed by dihydrolipoyl dehydrogenase: lpdA (JM642_18485).
Step 5: From the product of step 3: 3-Methylbutanoyl-CoA => 3-Methylcrotonyl-CoA. Reaction R04095.
Step 6: 3-Methylcrotonyl-CoA => 3-Methylglutaconyl-CoA. Reaction R04138.
Step 7: 3-Methylglutaconyl-CoA <=> (S)-3-Hydroxy-3-methylglutaryl-CoA. (S)-3-Hydroxy-3-methylglutaryl-CoA <=> 3-Methylglutaconyl-CoA + H2O (R02085, EC 4.2.1.18). Catalysed by methylglutaconyl-CoA hydratase: JM642_12170.
Step 8: (S)-3-Hydroxy-3-methylglutaryl-CoA => Acetoacetate. Reaction R01360.

[Further reactions]
3-Methyl-2-oxobutanoic acid + Thiamin diphosphate => 2-Methyl-1-hydroxypropyl-ThPP. 3-Methyl-2-oxobutanoic acid + Thiamin diphosphate <=> 2-Methyl-1-hydroxypropyl-ThPP + CO2 (R07599, EC 1.2.4.4). Catalysed by 2-oxoisovalerate dehydrogenase E1 component subunit beta: JM642_09965.
2-Methyl-1-hydroxypropyl-ThPP + Enzyme N6-(lipoyl)lysine <=> [Dihydrolipoyllysine-residue (2-methylpropanoyl)transferase] S-(2-methylpropanoyl)dihydrolipoyllysine + Thiamin diphosphate (R07600, EC 1.2.4.4). Catalysed by 2-oxoisovalerate dehydrogenase E1 component subunit beta: JM642_09965.
(S)-3-Methyl-2-oxopentanoic acid + Thiamin diphosphate => 2-Methyl-1-hydroxybutyl-ThPP. (S)-3-Methyl-2-oxopentanoic acid + Thiamin diphosphate <=> 2-Methyl-1-hydroxybutyl-ThPP + CO2 (R07603, EC 1.2.4.4). Catalysed by 2-oxoisovalerate dehydrogenase E1 component subunit beta: JM642_09965.
Enzyme N6-(lipoyl)lysine + 2-Methyl-1-hydroxybutyl-ThPP => [Dihydrolipoyllysine-residue (2-methylpropanoyl)transferase] S-(2-methylbutanoyl)dihydrolipoyllysine + Thiamin diphosphate. 2-Methyl-1-hydroxybutyl-ThPP + Enzyme N6-(lipoyl)lysine <=> [Dihydrolipoyllysine-residue (2-methylpropanoyl)transferase] S-(2-methylbutanoyl)dihydrolipoyllysine + Thiamin diphosphate (R07604, EC 1.2.4.4). Catalysed by 2-oxoisovalerate dehydrogenase E1 component subunit beta: JM642_09965.
2-Methylbut-2-enoyl-CoA => (2S,3S)-3-Hydroxy-2-methylbutanoyl-CoA. (2S,3S)-3-Hydroxy-2-methylbutanoyl-CoA <=> 2-Methylbut-2-enoyl-CoA + H2O (R04204, EC 4.2.1.17). Catalysed by 3-hydroxyacyl-CoA dehydrogenase / enoyl-CoA hydratase / 3-hydroxybutyryl-CoA epimerase: fadJ (JM642_07310); 3-hydroxyacyl-CoA dehydrogenase / enoyl-CoA hydratase / 3-hydroxybutyryl-CoA epimerase / enoyl-CoA isomerase: fadB (JM642_00070).
(2S,3S)-3-Hydroxy-2-methylbutanoyl-CoA <=> 2-Methylacetoacetyl-CoA. (2S,3S)-3-Hydroxy-2-methylbutanoyl-CoA + NAD+ <=> 2-Methylacetoacetyl-CoA + NADH + H+ (R04203, EC 1.1.1.35). Catalysed by 3-hydroxyacyl-CoA dehydrogenase / enoyl-CoA hydratase / 3-hydroxybutyryl-CoA epimerase: fadJ; 3-hydroxyacyl-CoA dehydrogenase / enoyl-CoA hydratase / 3-hydroxybutyryl-CoA epimerase / enoyl-CoA isomerase: fadB.
2-Methylacetoacetyl-CoA => Propanoyl-CoA + Acetyl-CoA. Propanoyl-CoA + Acetyl-CoA <=> CoA + 2-Methylacetoacetyl-CoA (R00927, EC 2.3.1.16). Catalysed by acetyl-CoA acyltransferase: fadA (JM642_00065), fadI (JM642_07305).
Acetyl-CoA <=> Acetoacetyl-CoA. 2 Acetyl-CoA <=> CoA + Acetoacetyl-CoA (R00238, EC 2.3.1.16, 2.3.1.9). Catalysed by acetyl-CoA C-acetyltransferase: JM642_13170; acetyl-CoA acyltransferase: fadA, fadI.
2-Methylprop-2-enoyl-CoA => (S)-3-Hydroxyisobutyryl-CoA. 2-Methylprop-2-enoyl-CoA + H2O <=> (S)-3-Hydroxyisobutyryl-CoA (R04224, EC 4.2.1.17). Catalysed by 3-hydroxyacyl-CoA dehydrogenase / enoyl-CoA hydratase / 3-hydroxybutyryl-CoA epimerase: fadJ; 3-hydroxyacyl-CoA dehydrogenase / enoyl-CoA hydratase / 3-hydroxybutyryl-CoA epimerase / enoyl-CoA isomerase: fadB.
(S)-3-Hydroxyisobutyrate <=> (S)-Methylmalonate semialdehyde. (S)-3-Hydroxyisobutyrate + NAD+ <=> (S)-Methylmalonate semialdehyde + NADH + H+ (R05066, EC 1.1.1.31). Catalysed by 3-hydroxyisobutyrate dehydrogenase: mmsB (JM642_13145).
3-Methylcrotonyl-CoA <=> 3-Hydroxyisovaleryl-CoA. 3-Hydroxyisovaleryl-CoA <=> 3-Methylcrotonyl-CoA + H2O (R04137, EC 4.2.1.17). Catalysed by 3-hydroxyacyl-CoA dehydrogenase / enoyl-CoA hydratase / 3-hydroxybutyryl-CoA epimerase: fadJ; 3-hydroxyacyl-CoA dehydrogenase / enoyl-CoA hydratase / 3-hydroxybutyryl-CoA epimerase / enoyl-CoA isomerase: fadB.
L-3-Aminoisobutanoate <=> (S)-Methylmalonate semialdehyde. L-3-Aminoisobutanoate + 2-Oxoglutarate <=> (S)-Methylmalonate semialdehyde + L-Glutamate (R04188, EC 2.6.1.22). Catalysed by 4-aminobutyrate aminotransferase / (S)-3-amino-2-methylpropionate transaminase / 5-aminovalerate transaminase: gabT (JM642_14870).

[Modules complete in this genome]
Leucine degradation, leucine => acetoacetate + acetyl-CoA (M00036)
